protein (wtscott31/megasphaera-mjr8396c-gem): 4-hydroxyphenylpyruvate biosynthesis
Organism: Bifidobacterium adolescentis
12 reactions and 2 genes.

1. methionine aminotransferase, EC 2.6.1.1, 2.6.1.57, 2.6.1.5, 2.6.1.27
   L-Tyrosine + 4-methylthio 2-oxobutyrate ⇌ L-Methionine + p-hydroxyphenylpyruvate  (cytosol)
   Genes: WP_038443973.1 or WP_173401851.1

2. 2-keto-4-methylthiobutyrate transamination, EC 2.6.1.1, 2.6.1.57, 2.6.1.27
   L-Glutamate + 4-methylthio 2-oxobutyrate ⇌ 2-Oxoglutarate + L-Methionine  (cytosol)
   Genes: WP_038443973.1 or WP_173401851.1

3. L-Aspartate:2-oxoglutarate aminotransferase, EC 2.6.1.1, 2.6.1.57, 2.6.1.27
   2-Oxoglutarate + L-Aspartate ⇌ L-Glutamate + Oxaloacetate  (cytosol)
   Genes: WP_038443973.1 or WP_173401851.1

4. L-Tryptophan:2-oxoglutarate aminotransferase, EC 2.6.1.1, 2.6.1.57, 2.6.1.27
   2-Oxoglutarate + L-Tryptophan ⇌ L-Glutamate + Indolepyruvate  (cytosol)
   Genes: WP_038443973.1 or WP_173401851.1

5. L-Phenylalanine:2-oxoglutarate aminotransferase, EC 2.6.1.1, 2.6.1.57, 2.6.1.27
   2-Oxoglutarate + L-Phenylalanine ⇌ L-Glutamate + Phenylpyruvate  (cytosol)
   Genes: WP_038443973.1 or WP_173401851.1

6. L-Tyrosine:2-oxoglutarate aminotransferase, EC 2.6.1.1, 2.6.1.57, 2.6.1.27
   2-Oxoglutarate + L-Tyrosine ⇌ L-Glutamate + p-hydroxyphenylpyruvate  (cytosol)
   Genes: WP_038443973.1 or WP_173401851.1

7. L-Cysteine:2-oxoglutarate aminotransferase, EC 2.6.1.1, 2.6.1.57, 2.6.1.27
   2-Oxoglutarate + L-Cysteine ⇌ L-Glutamate + Mercaptopyruvate  (cytosol)
   Genes: WP_038443973.1 or WP_173401851.1

8. L-Cysteate:2-oxoglutarate aminotransferase, EC 2.6.1.1, 2.6.1.57, 2.6.1.27
   2-Oxoglutarate + L-Cysteate ⇌ L-Glutamate + 3-Sulfopyruvate  (cytosol)
   Genes: WP_038443973.1 or WP_173401851.1

9. 3-Sulfino-L-alanine:2-oxoglutarate aminotransferase, EC 2.6.1.1, 2.6.1.57, 2.6.1.27
   2-Oxoglutarate + 3-Sulfinoalanine ⇌ L-Glutamate + 3-Sulfinopyruvate  (cytosol)
   Genes: WP_038443973.1 or WP_173401851.1

10. 5-Hydroxy-L-tryptophan:2-oxoglutarate aminotransferase, EC 2.6.1.1, 2.6.1.57, 2.6.1.27
   2-Oxoglutarate + 5-Hydroxy-L-tryptophan ⇌ L-Glutamate + 5-Hydroxyindolepyruvate  (cytosol)
   Genes: WP_038443973.1 or WP_173401851.1

11. L-erythro-4-Hydroxyglutamate:2-oxoglutarate aminotransferase, EC 2.6.1.1, 2.6.1.57, 2.6.1.27
   2-Oxoglutarate + (2S,4R)-2-amino-4-hydroxypentanedioate ⇌ L-Glutamate + (2R)-2-hydroxy-4-oxopentanedioate  (cytosol)
   Genes: WP_038443973.1 or WP_173401851.1

12. L-arogenate:2-oxoglutarate aminotransferase, EC 2.6.1.1, 2.6.1.57, 2.6.1.27
   Oxaloacetate + Pretyrosine ⇌ L-Aspartate + Prephenate  (cytosol)
   Genes: WP_038443973.1 or WP_173401851.1